# One carbon pool by folate - Blochmannia endosymbiont of Polyrhachis (Hedomyrma) turneri 675
KEGG pathway bed00670
Organism: Blochmannia endosymbiont of Polyrhachis (Hedomyrma) turneri 675 (Prokaryotes > Bacteria > Enterobacteria > Blochmanniella)
The steps and any description are KEGG's general ones. This genome's genes are matched to them by orthology.
Class: Metabolism > Metabolism of cofactors and vitamins

C1-unit interconversion, prokaryotes (module M00140, partly present):
1) Tetrahydrofolate <=> 5,10-Methylenetetrahydrofolate. 5,10-Methylenetetrahydrofolate + Glycine + H2O <=> Tetrahydrofolate + L-Serine (R00945, EC 2.1.2.1). Catalysed by glycine hydroxymethyltransferase: glyA (BTURN675_534).
2) 5,10-Methylenetetrahydrofolate <=> 5,10-Methenyltetrahydrofolate. 5,10-Methylenetetrahydrofolate + NADP+ <=> 5,10-Methenyltetrahydrofolate + NADPH (R01220, EC 1.5.1.5). Catalysed by methylenetetrahydrofolate dehydrogenase (NADP+) / methenyltetrahydrofolate cyclohydrolase: folD (BTURN675_297).
3) 5,10-Methenyltetrahydrofolate <=> 10-Formyltetrahydrofolate. 5,10-Methenyltetrahydrofolate + H2O <=> 10-Formyltetrahydrofolate + H+ (R01655, EC 3.5.4.9). Catalysed by methylenetetrahydrofolate dehydrogenase (NADP+) / methenyltetrahydrofolate cyclohydrolase: folD.
4) 10-Formyltetrahydrofolate <=> Tetrahydrofolate. Reaction R00943. No gene is listed for this step.

Further reactions:
  Dihydrofolate <=> Tetrahydrofolate. Tetrahydrofolate + NAD+ <=> Dihydrofolate + NADH + H+ (R00936, EC 1.5.1.3). Catalysed by dihydrofolate reductase: folA (BTURN675_118).
  Dihydrofolate <=> Tetrahydrofolate. Tetrahydrofolate + NADP+ <=> Dihydrofolate + NADPH + H+ (R00939, EC 1.5.1.3). Catalysed by dihydrofolate reductase: folA.
  5,10-Methylenetetrahydrofolate => 5-Methyltetrahydrofolate. 5-Methyltetrahydrofolate + NAD+ <=> 5,10-Methylenetetrahydrofolate + NADH + H+ (R07168, EC 1.5.1.54). Catalysed by methylenetetrahydrofolate reductase (NADH): metF (BTURN675_597).
  Folinic acid => 5,10-Methenyltetrahydrofolate. ATP + Folinic acid + H+ <=> ADP + Orthophosphate + 5,10-Methenyltetrahydrofolate (R02301, EC 6.3.3.2). Catalysed by 5-formyltetrahydrofolate cyclo-ligase: ygfA (BTURN675_247).
  10-Formyltetrahydrofolate => Tetrahydrofolate. L-Methionyl-tRNA + 10-Formyltetrahydrofolate <=> Tetrahydrofolate + N-Formylmethionyl-tRNA (R03940, EC 2.1.2.9). Catalysed by methionyl-tRNA formyltransferase: fmt (BTURN675_212).
  10-Formyltetrahydrofolate <=> Tetrahydrofolate. 10-Formyltetrahydrofolate + 1-(5'-Phosphoribosyl)-5-amino-4-imidazolecarboxamide <=> Tetrahydrofolate + 1-(5'-Phosphoribosyl)-5-formamido-4-imidazolecarboxamide (R04560, EC 2.1.2.3). Catalysed by phosphoribosylaminoimidazolecarboxamide formyltransferase / IMP cyclohydrolase: purH (BTURN675_553).
  Folate => Tetrahydrofolate. Tetrahydrofolate + 2 NAD+ <=> Folate + 2 NADH + 2 H+ (R00937, EC 1.5.1.3). Catalysed by dihydrofolate reductase: folA.
  Folate => Tetrahydrofolate. Tetrahydrofolate + 2 NADP+ <=> Folate + 2 NADPH + 2 H+ (R00940, EC 1.5.1.3). Catalysed by dihydrofolate reductase: folA.
  Folate <=> Dihydrofolate. Dihydrofolate + NAD+ <=> Folate + NADH + H+ (R02235, EC 1.5.1.3). Catalysed by dihydrofolate reductase: folA.
  Folate <=> Dihydrofolate. Dihydrofolate + NADP+ <=> Folate + NADPH + H+ (R02236, EC 1.5.1.3). Catalysed by dihydrofolate reductase: folA.
